One subsystem of ec3HP (hongzhonglu/Unified_Yeast_GEMs_Database), a genome-scale metabolic model of Saccharomyces cerevisiae S288C: 3169 reactions and 381 genes (part 8 of 18).
The model file names no subsystems; reactions are grouped by the subsystem or pathway that their identifiers have in BiGG, VMH, KEGG or MetaCyc, so a group may be only a fragment of its pathway.

1274. delta(3,5)-delta(2,4)-dienoyl-CoA isomerase (trans-3,cis-5-tetradecadienoyl-CoA) (No1)
   trans-3,cis-5-tetradecadienoyl-CoA [peroxisome] + 4.2735e-05 prot_Q08558 [cytoplasm] -> trans-2,trans-4-tetradecadienoyl-CoA [peroxisome]
   Genes: DCI1 [YOR180C]

1275. glycerol-3-phosphate acyltransferase (16:0), ER membrane (No1)
   pmet_r_2308 [endoplasmic reticulum membrane] + 0.0030259 prot_P32784 [cytoplasm] -> CoA [endoplasmic reticulum membrane] + 1-acyl-sn-glycerol 3-phosphate (16:0) [endoplasmic reticulum membrane]
   Genes: SCT1 [YBL011W]

1276. glycerol-3-phosphate acyltransferase (16:0), ER membrane (No2)
   pmet_r_2308 [endoplasmic reticulum membrane] + 0.0030259 prot_P36148 [cytoplasm] -> CoA [endoplasmic reticulum membrane] + 1-acyl-sn-glycerol 3-phosphate (16:0) [endoplasmic reticulum membrane]
   Genes: GPT2 [YKR067W]

1277. glycerol-3-phosphate acyltransferase (16:1), ER membrane (No1)
   0.0030259 prot_P32784 [cytoplasm] + pmet_r_2309 [endoplasmic reticulum membrane] -> CoA [endoplasmic reticulum membrane] + 1-acyl-sn-glycerol 3-phosphate (16:1) [endoplasmic reticulum membrane]
   Genes: SCT1 [YBL011W]

1278. glycerol-3-phosphate acyltransferase (16:1), ER membrane (No2)
   0.0030259 prot_P36148 [cytoplasm] + pmet_r_2309 [endoplasmic reticulum membrane] -> CoA [endoplasmic reticulum membrane] + 1-acyl-sn-glycerol 3-phosphate (16:1) [endoplasmic reticulum membrane]
   Genes: GPT2 [YKR067W]

1279. dihydroxyacetone phosphate acyltransferase (16:0), ER membrane (No1)
   0.0030259 prot_P32784 [cytoplasm] + pmet_r_2312 [endoplasmic reticulum membrane] -> CoA [endoplasmic reticulum membrane] + acylglycerone phosphate (16:0) [endoplasmic reticulum membrane]
   Genes: SCT1 [YBL011W]

1280. dihydroxyacetone phosphate acyltransferase (16:0), ER membrane (No2)
   0.0030259 prot_P36148 [cytoplasm] + pmet_r_2312 [endoplasmic reticulum membrane] -> CoA [endoplasmic reticulum membrane] + acylglycerone phosphate (16:0) [endoplasmic reticulum membrane]
   Genes: GPT2 [YKR067W]

1281. dihydroxyacetone phosphate acyltransferase (16:1), ER membrane (No1)
   0.0030259 prot_P32784 [cytoplasm] + pmet_r_2313 [endoplasmic reticulum membrane] -> CoA [endoplasmic reticulum membrane] + acylglycerone phosphate (16:1) [endoplasmic reticulum membrane]
   Genes: SCT1 [YBL011W]

1282. dihydroxyacetone phosphate acyltransferase (16:1), ER membrane (No2)
   0.0030259 prot_P36148 [cytoplasm] + pmet_r_2313 [endoplasmic reticulum membrane] -> CoA [endoplasmic reticulum membrane] + acylglycerone phosphate (16:1) [endoplasmic reticulum membrane]
   Genes: GPT2 [YKR067W]

1283. 1-acyl-sn-glycerol-3-phosphate acyltransferase (1-16:0, 2-18:1), ER membrane (No1)
   pmet_r_2333 [endoplasmic reticulum membrane] + 0.0037037 prot_P33333 [cytoplasm] -> CoA [endoplasmic reticulum membrane] + phosphatidate (1-16:0, 2-18:1) [endoplasmic reticulum membrane]
   Genes: SLC1 [YDL052C]

1284. phosphatidate (1-16:0, 2-18:1) transport, ER membrane-mitochondrial membrane
   phosphatidate (1-16:0, 2-18:1) [endoplasmic reticulum membrane] -> phosphatidate (1-16:0, 2-18:1) [mitochondrial membrane]

1285. phosphatidate (1-16:0, 2-18:1) transport, ER membrane-mitochondrial membrane (reversible)
   phosphatidate (1-16:0, 2-18:1) [mitochondrial membrane] -> phosphatidate (1-16:0, 2-18:1) [endoplasmic reticulum membrane]

1286. phosphatidate (1-16:0, 2-18:1) transport, ER membrane-Golgi membrane
   phosphatidate (1-16:0, 2-18:1) [endoplasmic reticulum membrane] -> phosphatidate (1-16:0, 2-18:1) [Golgi membrane]

1287. phosphatidate (1-16:0, 2-18:1) transport, ER membrane-Golgi membrane (reversible)
   phosphatidate (1-16:0, 2-18:1) [Golgi membrane] -> phosphatidate (1-16:0, 2-18:1) [endoplasmic reticulum membrane]

1288. phosphatidate (1-16:0, 2-18:1) transport, ER membrane-vacuolar membrane
   phosphatidate (1-16:0, 2-18:1) [endoplasmic reticulum membrane] -> phosphatidate (1-16:0, 2-18:1) [vacuolar membrane]

1289. phosphatidate (1-16:0, 2-18:1) transport, ER membrane-vacuolar membrane (reversible)
   phosphatidate (1-16:0, 2-18:1) [vacuolar membrane] -> phosphatidate (1-16:0, 2-18:1) [endoplasmic reticulum membrane]

1290. phosphatidate (1-16:0, 2-18:1) [endoplasmic reticulum membrane] SLIME rxn
   phosphatidate (1-16:0, 2-18:1) [endoplasmic reticulum membrane] -> 0.67494 phosphatidate backbone [endoplasmic reticulum membrane] + 0.256429 C16:0 chain [cytoplasm] + 0.282467 C18:1 chain [cytoplasm]

1291. phosphatidate transport
   phosphatidate backbone [endoplasmic reticulum membrane] -> phosphatidate backbone [cytoplasm]

1292. phosphatidate (1-16:0, 2-18:1) transport, lipid particle-ER membrane (reversible)
   phosphatidate (1-16:0, 2-18:1) [endoplasmic reticulum membrane] -> phosphatidate (1-16:0, 2-18:1) [lipid particle]

1293. phosphatidate (1-16:0, 2-18:1) transport, lipid particle-ER membrane
   phosphatidate (1-16:0, 2-18:1) [lipid particle] -> phosphatidate (1-16:0, 2-18:1) [endoplasmic reticulum membrane]

1294. phosphatidate (1-16:0, 2-18:1) transport, cell envelope-ER membrane (reversible)
   phosphatidate (1-16:0, 2-18:1) [endoplasmic reticulum membrane] -> phosphatidate (1-16:0, 2-18:1) [cell envelope]

1295. phosphatidate (1-16:0, 2-18:1) transport, cell envelope-ER membrane
   phosphatidate (1-16:0, 2-18:1) [cell envelope] -> phosphatidate (1-16:0, 2-18:1) [endoplasmic reticulum membrane]

1296. PA phosphatase (1-16:0, 2-18:1), Golgi membrane (No1)
   H2O [Golgi membrane] + phosphatidate (1-16:0, 2-18:1) [Golgi membrane] + 2.87346e-06 prot_Q04396 [cytoplasm] -> phosphate [Golgi membrane] + diglyceride (1-16:0, 2-18:1) [Golgi membrane]
   Genes: LPP1 [YDR503C]

1297. 1-acyl-sn-glycerol-3-phosphate acyltransferase (1-16:0, 2-18:1), ER membrane (No2)
   8.23045e-06 prot_Q08548 [cytoplasm] + pmet_r_2333 [endoplasmic reticulum membrane] -> CoA [endoplasmic reticulum membrane] + phosphatidate (1-16:0, 2-18:1) [endoplasmic reticulum membrane]
   Genes: ALE1 [YOR175C]

1298. 1-acyl-sn-glycerol-3-phosphate acyltransferase (1-16:1, 2-18:1), ER membrane (No1)
   0.0037037 prot_P33333 [cytoplasm] + pmet_r_2335 [endoplasmic reticulum membrane] -> CoA [endoplasmic reticulum membrane] + phosphatidate (1-16:1, 2-18:1) [endoplasmic reticulum membrane]
   Genes: SLC1 [YDL052C]

1299. phosphatidate (1-16:1, 2-18:1) transport, ER membrane-mitochondrial membrane
   phosphatidate (1-16:1, 2-18:1) [endoplasmic reticulum membrane] -> phosphatidate (1-16:1, 2-18:1) [mitochondrial membrane]

1300. phosphatidate (1-16:1, 2-18:1) transport, ER membrane-mitochondrial membrane (reversible)
   phosphatidate (1-16:1, 2-18:1) [mitochondrial membrane] -> phosphatidate (1-16:1, 2-18:1) [endoplasmic reticulum membrane]

1301. phosphatidate (1-16:1, 2-18:1) transport, ER membrane-Golgi membrane
   phosphatidate (1-16:1, 2-18:1) [endoplasmic reticulum membrane] -> phosphatidate (1-16:1, 2-18:1) [Golgi membrane]

1302. phosphatidate (1-16:1, 2-18:1) transport, ER membrane-Golgi membrane (reversible)
   phosphatidate (1-16:1, 2-18:1) [Golgi membrane] -> phosphatidate (1-16:1, 2-18:1) [endoplasmic reticulum membrane]

1303. phosphatidate (1-16:1, 2-18:1) transport, ER membrane-vacuolar membrane
   phosphatidate (1-16:1, 2-18:1) [endoplasmic reticulum membrane] -> phosphatidate (1-16:1, 2-18:1) [vacuolar membrane]

1304. phosphatidate (1-16:1, 2-18:1) transport, ER membrane-vacuolar membrane (reversible)
   phosphatidate (1-16:1, 2-18:1) [vacuolar membrane] -> phosphatidate (1-16:1, 2-18:1) [endoplasmic reticulum membrane]

1305. phosphatidate (1-16:1, 2-18:1) [endoplasmic reticulum membrane] SLIME rxn
   phosphatidate (1-16:1, 2-18:1) [endoplasmic reticulum membrane] -> 0.672924 phosphatidate backbone [endoplasmic reticulum membrane] + 0.254413 C16:1 chain [cytoplasm] + 0.282467 C18:1 chain [cytoplasm]

1306. phosphatidate (1-16:1, 2-18:1) transport, lipid particle-ER membrane (reversible)
   phosphatidate (1-16:1, 2-18:1) [endoplasmic reticulum membrane] -> phosphatidate (1-16:1, 2-18:1) [lipid particle]

1307. phosphatidate (1-16:1, 2-18:1) transport, lipid particle-ER membrane
   phosphatidate (1-16:1, 2-18:1) [lipid particle] -> phosphatidate (1-16:1, 2-18:1) [endoplasmic reticulum membrane]

1308. phosphatidate (1-16:1, 2-18:1) transport, cell envelope-ER membrane (reversible)
   phosphatidate (1-16:1, 2-18:1) [endoplasmic reticulum membrane] -> phosphatidate (1-16:1, 2-18:1) [cell envelope]

1309. phosphatidate (1-16:1, 2-18:1) transport, cell envelope-ER membrane
   phosphatidate (1-16:1, 2-18:1) [cell envelope] -> phosphatidate (1-16:1, 2-18:1) [endoplasmic reticulum membrane]

1310. PA phosphatase (1-16:1, 2-18:1), Golgi membrane (No1)
   H2O [Golgi membrane] + phosphatidate (1-16:1, 2-18:1) [Golgi membrane] + 2.87346e-06 prot_Q04396 [cytoplasm] -> phosphate [Golgi membrane] + diglyceride (1-16:1, 2-18:1) [Golgi membrane]
   Genes: LPP1 [YDR503C]

1311. 1-acyl-sn-glycerol-3-phosphate acyltransferase (1-16:1, 2-18:1), ER membrane (No2)
   8.23045e-06 prot_Q08548 [cytoplasm] + pmet_r_2335 [endoplasmic reticulum membrane] -> CoA [endoplasmic reticulum membrane] + phosphatidate (1-16:1, 2-18:1) [endoplasmic reticulum membrane]
   Genes: ALE1 [YOR175C]

1312. 1-acyl-sn-glycerol-3-phosphate acyltransferase (1-18:0, 2-18:1), ER membrane (No1)
   0.0037037 prot_P33333 [cytoplasm] + pmet_r_2337 [endoplasmic reticulum membrane] -> CoA [endoplasmic reticulum membrane] + phosphatidate (1-18:0, 2-18:1) [endoplasmic reticulum membrane]
   Genes: SLC1 [YDL052C]

1313. phosphatidate (1-18:0, 2-18:1) transport, ER membrane-Golgi membrane
   phosphatidate (1-18:0, 2-18:1) [endoplasmic reticulum membrane] -> phosphatidate (1-18:0, 2-18:1) [Golgi membrane]

1314. phosphatidate (1-18:0, 2-18:1) transport, ER membrane-Golgi membrane (reversible)
   phosphatidate (1-18:0, 2-18:1) [Golgi membrane] -> phosphatidate (1-18:0, 2-18:1) [endoplasmic reticulum membrane]

1315. phosphatidate (1-18:0, 2-18:1) transport, ER membrane-vacuolar membrane
   phosphatidate (1-18:0, 2-18:1) [endoplasmic reticulum membrane] -> phosphatidate (1-18:0, 2-18:1) [vacuolar membrane]

1316. phosphatidate (1-18:0, 2-18:1) transport, ER membrane-vacuolar membrane (reversible)
   phosphatidate (1-18:0, 2-18:1) [vacuolar membrane] -> phosphatidate (1-18:0, 2-18:1) [endoplasmic reticulum membrane]

1317. phosphatidate (1-18:0, 2-18:1) [endoplasmic reticulum membrane] SLIME rxn
   phosphatidate (1-18:0, 2-18:1) [endoplasmic reticulum membrane] -> 0.702993 phosphatidate backbone [endoplasmic reticulum membrane] + 0.284483 C18:0 chain [cytoplasm] + 0.282467 C18:1 chain [cytoplasm]

1318. phosphatidate (1-18:0, 2-18:1) transport, lipid particle-ER membrane (reversible)
   phosphatidate (1-18:0, 2-18:1) [endoplasmic reticulum membrane] -> phosphatidate (1-18:0, 2-18:1) [lipid particle]

1319. phosphatidate (1-18:0, 2-18:1) transport, lipid particle-ER membrane
   phosphatidate (1-18:0, 2-18:1) [lipid particle] -> phosphatidate (1-18:0, 2-18:1) [endoplasmic reticulum membrane]

1320. phosphatidate (1-18:0, 2-18:1) transport, cell envelope-ER membrane (reversible)
   phosphatidate (1-18:0, 2-18:1) [endoplasmic reticulum membrane] -> phosphatidate (1-18:0, 2-18:1) [cell envelope]

1321. phosphatidate (1-18:0, 2-18:1) transport, cell envelope-ER membrane
   phosphatidate (1-18:0, 2-18:1) [cell envelope] -> phosphatidate (1-18:0, 2-18:1) [endoplasmic reticulum membrane]

1322. PA phosphatase (1-18:0, 2-18:1), Golgi membrane (No1)
   H2O [Golgi membrane] + phosphatidate (1-18:0, 2-18:1) [Golgi membrane] + 2.87346e-06 prot_Q04396 [cytoplasm] -> phosphate [Golgi membrane] + diglyceride (1-18:0, 2-18:1) [Golgi membrane]
   Genes: LPP1 [YDR503C]

1323. 1-acyl-sn-glycerol-3-phosphate acyltransferase (1-18:0, 2-18:1), ER membrane (No2)
   8.23045e-06 prot_Q08548 [cytoplasm] + pmet_r_2337 [endoplasmic reticulum membrane] -> CoA [endoplasmic reticulum membrane] + phosphatidate (1-18:0, 2-18:1) [endoplasmic reticulum membrane]
   Genes: ALE1 [YOR175C]

1324. 1-acyl-sn-glycerol-3-phosphate acyltransferase (1-18:1, 2-18:1), ER membrane (No1)
   0.0037037 prot_P33333 [cytoplasm] + pmet_r_2339 [endoplasmic reticulum membrane] -> CoA [endoplasmic reticulum membrane] + phosphatidate (1-18:1, 2-18:1) [endoplasmic reticulum membrane]
   Genes: SLC1 [YDL052C]

1325. phosphatidate (1-18:1, 2-18:1) transport, ER membrane-Golgi membrane
   phosphatidate (1-18:1, 2-18:1) [endoplasmic reticulum membrane] -> phosphatidate (1-18:1, 2-18:1) [Golgi membrane]

1326. phosphatidate (1-18:1, 2-18:1) transport, ER membrane-Golgi membrane (reversible)
   phosphatidate (1-18:1, 2-18:1) [Golgi membrane] -> phosphatidate (1-18:1, 2-18:1) [endoplasmic reticulum membrane]

1327. phosphatidate (1-18:1, 2-18:1) transport, ER membrane-vacuolar membrane
   phosphatidate (1-18:1, 2-18:1) [endoplasmic reticulum membrane] -> phosphatidate (1-18:1, 2-18:1) [vacuolar membrane]

1328. phosphatidate (1-18:1, 2-18:1) transport, ER membrane-vacuolar membrane (reversible)
   phosphatidate (1-18:1, 2-18:1) [vacuolar membrane] -> phosphatidate (1-18:1, 2-18:1) [endoplasmic reticulum membrane]

1329. phosphatidate (1-18:1, 2-18:1) [endoplasmic reticulum membrane] SLIME rxn
   phosphatidate (1-18:1, 2-18:1) [endoplasmic reticulum membrane] -> 0.700978 phosphatidate backbone [endoplasmic reticulum membrane] + 0.564934 C18:1 chain [cytoplasm]

1330. phosphatidate (1-18:1, 2-18:1) transport, lipid particle-ER membrane (reversible)
   phosphatidate (1-18:1, 2-18:1) [endoplasmic reticulum membrane] -> phosphatidate (1-18:1, 2-18:1) [lipid particle]

1331. phosphatidate (1-18:1, 2-18:1) transport, lipid particle-ER membrane
   phosphatidate (1-18:1, 2-18:1) [lipid particle] -> phosphatidate (1-18:1, 2-18:1) [endoplasmic reticulum membrane]

1332. phosphatidate (1-18:1, 2-18:1) transport, cell envelope-ER membrane (reversible)
   phosphatidate (1-18:1, 2-18:1) [endoplasmic reticulum membrane] -> phosphatidate (1-18:1, 2-18:1) [cell envelope]

1333. phosphatidate (1-18:1, 2-18:1) transport, cell envelope-ER membrane
   phosphatidate (1-18:1, 2-18:1) [cell envelope] -> phosphatidate (1-18:1, 2-18:1) [endoplasmic reticulum membrane]

1334. PA phosphatase (1-18:1, 2-18:1), Golgi membrane (No1)
   H2O [Golgi membrane] + phosphatidate (1-18:1, 2-18:1) [Golgi membrane] + 2.87346e-06 prot_Q04396 [cytoplasm] -> phosphate [Golgi membrane] + diglyceride (1-18:1, 2-18:1) [Golgi membrane]
   Genes: LPP1 [YDR503C]

1335. 1-acyl-sn-glycerol-3-phosphate acyltransferase (1-18:1, 2-18:1), ER membrane (No2)
   8.23045e-06 prot_Q08548 [cytoplasm] + pmet_r_2339 [endoplasmic reticulum membrane] -> CoA [endoplasmic reticulum membrane] + phosphatidate (1-18:1, 2-18:1) [endoplasmic reticulum membrane]
   Genes: ALE1 [YOR175C]

1336. 1-acyl-sn-glycerol-3-phosphate acyltransferase (1-16:0, 2-18:1), lipid particle (No1)
   0.0037037 prot_P33333 [cytoplasm] + pmet_r_2340 [lipid particle] -> CoA [lipid particle] + phosphatidate (1-16:0, 2-18:1) [lipid particle]
   Genes: SLC1 [YDL052C]

1337. 1-acyl-sn-glycerol-3-phosphate acyltransferase (1-16:0, 2-18:1), lipid particle (No2)
   pmet_r_2340 [lipid particle] + 2.25836e-05 prot_P36165 [cytoplasm] -> CoA [lipid particle] + phosphatidate (1-16:0, 2-18:1) [lipid particle]
   Genes: TGL4 [YKR089C]

1338. 1-acyl-sn-glycerol-3-phosphate acyltransferase (1-16:0, 2-18:1), lipid particle (No3)
   pmet_r_2340 [lipid particle] + 2.25836e-05 prot_Q12043 [cytoplasm] -> CoA [lipid particle] + phosphatidate (1-16:0, 2-18:1) [lipid particle]
   Genes: TGL5 [YOR081C]

1339. 1-acyl-sn-glycerol-3-phosphate acyltransferase (1-16:1, 2-18:1), lipid particle (No1)
   0.0037037 prot_P33333 [cytoplasm] + pmet_r_2341 [lipid particle] -> CoA [lipid particle] + phosphatidate (1-16:1, 2-18:1) [lipid particle]
   Genes: SLC1 [YDL052C]

1340. 1-acyl-sn-glycerol-3-phosphate acyltransferase (1-16:1, 2-18:1), lipid particle (No2)
   2.25836e-05 prot_P36165 [cytoplasm] + pmet_r_2341 [lipid particle] -> CoA [lipid particle] + phosphatidate (1-16:1, 2-18:1) [lipid particle]
   Genes: TGL4 [YKR089C]

1341. 1-acyl-sn-glycerol-3-phosphate acyltransferase (1-16:1, 2-18:1), lipid particle (No3)
   2.25836e-05 prot_Q12043 [cytoplasm] + pmet_r_2341 [lipid particle] -> CoA [lipid particle] + phosphatidate (1-16:1, 2-18:1) [lipid particle]
   Genes: TGL5 [YOR081C]

1342. 1-acyl-sn-glycerol-3-phosphate acyltransferase (1-18:0, 2-18:1), lipid particle (No1)
   0.0037037 prot_P33333 [cytoplasm] + pmet_r_2342 [lipid particle] -> CoA [lipid particle] + phosphatidate (1-18:0, 2-18:1) [lipid particle]
   Genes: SLC1 [YDL052C]

1343. 1-acyl-sn-glycerol-3-phosphate acyltransferase (1-18:0, 2-18:1), lipid particle (No2)
   2.25836e-05 prot_P36165 [cytoplasm] + pmet_r_2342 [lipid particle] -> CoA [lipid particle] + phosphatidate (1-18:0, 2-18:1) [lipid particle]
   Genes: TGL4 [YKR089C]

1344. 1-acyl-sn-glycerol-3-phosphate acyltransferase (1-18:0, 2-18:1), lipid particle (No3)
   2.25836e-05 prot_Q12043 [cytoplasm] + pmet_r_2342 [lipid particle] -> CoA [lipid particle] + phosphatidate (1-18:0, 2-18:1) [lipid particle]
   Genes: TGL5 [YOR081C]

1345. 1-acyl-sn-glycerol-3-phosphate acyltransferase (1-18:1, 2-18:1), lipid particle (No1)
   0.0037037 prot_P33333 [cytoplasm] + pmet_r_2343 [lipid particle] -> CoA [lipid particle] + phosphatidate (1-18:1, 2-18:1) [lipid particle]
   Genes: SLC1 [YDL052C]

1346. 1-acyl-sn-glycerol-3-phosphate acyltransferase (1-18:1, 2-18:1), lipid particle (No2)
   2.25836e-05 prot_P36165 [cytoplasm] + pmet_r_2343 [lipid particle] -> CoA [lipid particle] + phosphatidate (1-18:1, 2-18:1) [lipid particle]
   Genes: TGL4 [YKR089C]

1347. 1-acyl-sn-glycerol-3-phosphate acyltransferase (1-18:1, 2-18:1), lipid particle (No3)
   2.25836e-05 prot_Q12043 [cytoplasm] + pmet_r_2343 [lipid particle] -> CoA [lipid particle] + phosphatidate (1-18:1, 2-18:1) [lipid particle]
   Genes: TGL5 [YOR081C]

1348. diacylglycerol acyltransferase (1-16:0, 2-16:1, 3-16:0), ER membrane (No1)
   2.68998e-08 prot_P25628 [cytoplasm] + pmet_r_2368 [endoplasmic reticulum membrane] -> CoA [endoplasmic reticulum membrane] + triglyceride (1-16:0, 2-16:1, 3-16:0) [endoplasmic reticulum membrane]
   Genes: ARE1 [YCR048W]

1349. triglyceride (1-16:0, 2-16:1, 3-16:0) [endoplasmic reticulum membrane] SLIME rxn
   triglyceride (1-16:0, 2-16:1, 3-16:0) [endoplasmic reticulum membrane] -> 0.80532 triglyceride backbone [endoplasmic reticulum membrane] + 0.512858 C16:0 chain [cytoplasm] + 0.254413 C16:1 chain [cytoplasm]

1350. triglyceride transport, ER membrane-cytoplasm
   triglyceride backbone [endoplasmic reticulum membrane] -> triglyceride backbone [cytoplasm]

1351. triglyceride transport, ER membrane-cytoplasm (reversible)
   triglyceride backbone [cytoplasm] -> triglyceride backbone [endoplasmic reticulum membrane]

1352. TAG (1-16:0, 2-16:1, 3-16:0) transport, ER membrane-lipid particle
   triglyceride (1-16:0, 2-16:1, 3-16:0) [endoplasmic reticulum membrane] -> triglyceride (1-16:0, 2-16:1, 3-16:0) [lipid particle]

1353. TAG (1-16:0, 2-16:1, 3-16:0) transport, ER membrane-lipid particle (reversible)
   triglyceride (1-16:0, 2-16:1, 3-16:0) [lipid particle] -> triglyceride (1-16:0, 2-16:1, 3-16:0) [endoplasmic reticulum membrane]

1354. diacylglycerol acyltransferase (1-16:0, 2-16:1, 3-16:0), ER membrane (No2)
   2.68998e-08 prot_P53629 [cytoplasm] + pmet_r_2368 [endoplasmic reticulum membrane] -> CoA [endoplasmic reticulum membrane] + triglyceride (1-16:0, 2-16:1, 3-16:0) [endoplasmic reticulum membrane]
   Genes: ARE2 [YNR019W]

1355. diacylglycerol acyltransferase (1-16:0, 2-16:1, 3-16:0), ER membrane (No3)
   pmet_r_2368 [endoplasmic reticulum membrane] + 0.000301932 prot_Q08650 [cytoplasm] -> CoA [endoplasmic reticulum membrane] + triglyceride (1-16:0, 2-16:1, 3-16:0) [endoplasmic reticulum membrane]
   Genes: DGA1 [YOR245C]

1356. diacylglycerol acyltransferase (1-16:0, 2-18:1, 3-16:0), ER membrane (No1)
   2.68998e-08 prot_P25628 [cytoplasm] + pmet_r_2369 [endoplasmic reticulum membrane] -> CoA [endoplasmic reticulum membrane] + triglyceride (1-16:0, 2-18:1, 3-16:0) [endoplasmic reticulum membrane]
   Genes: ARE1 [YCR048W]

1357. triglyceride (1-16:0, 2-18:1, 3-16:0) [endoplasmic reticulum membrane] SLIME rxn
   triglyceride (1-16:0, 2-18:1, 3-16:0) [endoplasmic reticulum membrane] -> 0.833373 triglyceride backbone [endoplasmic reticulum membrane] + 0.512858 C16:0 chain [cytoplasm] + 0.282467 C18:1 chain [cytoplasm]

1358. TAG (1-16:0, 2-18:1, 3-16:0) transport, ER membrane-lipid particle
   triglyceride (1-16:0, 2-18:1, 3-16:0) [endoplasmic reticulum membrane] -> triglyceride (1-16:0, 2-18:1, 3-16:0) [lipid particle]

1359. TAG (1-16:0, 2-18:1, 3-16:0) transport, ER membrane-lipid particle (reversible)
   triglyceride (1-16:0, 2-18:1, 3-16:0) [lipid particle] -> triglyceride (1-16:0, 2-18:1, 3-16:0) [endoplasmic reticulum membrane]

1360. diacylglycerol acyltransferase (1-16:0, 2-18:1, 3-16:0), ER membrane (No2)
   2.68998e-08 prot_P53629 [cytoplasm] + pmet_r_2369 [endoplasmic reticulum membrane] -> CoA [endoplasmic reticulum membrane] + triglyceride (1-16:0, 2-18:1, 3-16:0) [endoplasmic reticulum membrane]
   Genes: ARE2 [YNR019W]

1361. diacylglycerol acyltransferase (1-16:0, 2-18:1, 3-16:0), ER membrane (No3)
   0.000301932 prot_Q08650 [cytoplasm] + pmet_r_2369 [endoplasmic reticulum membrane] -> CoA [endoplasmic reticulum membrane] + triglyceride (1-16:0, 2-18:1, 3-16:0) [endoplasmic reticulum membrane]
   Genes: DGA1 [YOR245C]

1362. diacylglycerol acyltransferase (1-16:1, 2-16:1, 3-16:0), ER membrane (No1)
   2.68998e-08 prot_P25628 [cytoplasm] + pmet_r_2370 [endoplasmic reticulum membrane] -> CoA [endoplasmic reticulum membrane] + triglyceride (1-16:1, 2-16:1, 3-16:0) [endoplasmic reticulum membrane]
   Genes: ARE1 [YCR048W]

1363. triglyceride (1-16:1, 2-16:1, 3-16:0) [endoplasmic reticulum membrane] SLIME rxn
   triglyceride (1-16:1, 2-16:1, 3-16:0) [endoplasmic reticulum membrane] -> 0.803304 triglyceride backbone [endoplasmic reticulum membrane] + 0.256429 C16:0 chain [cytoplasm] + 0.508826 C16:1 chain [cytoplasm]

1364. TAG (1-16:1, 2-16:1, 3-16:0) transport, ER membrane-lipid particle
   triglyceride (1-16:1, 2-16:1, 3-16:0) [endoplasmic reticulum membrane] -> triglyceride (1-16:1, 2-16:1, 3-16:0) [lipid particle]

1365. TAG (1-16:1, 2-16:1, 3-16:0) transport, ER membrane-lipid particle (reversible)
   triglyceride (1-16:1, 2-16:1, 3-16:0) [lipid particle] -> triglyceride (1-16:1, 2-16:1, 3-16:0) [endoplasmic reticulum membrane]

1366. diacylglycerol acyltransferase (1-16:1, 2-16:1, 3-16:0), ER membrane (No2)
   2.68998e-08 prot_P53629 [cytoplasm] + pmet_r_2370 [endoplasmic reticulum membrane] -> CoA [endoplasmic reticulum membrane] + triglyceride (1-16:1, 2-16:1, 3-16:0) [endoplasmic reticulum membrane]
   Genes: ARE2 [YNR019W]

1367. diacylglycerol acyltransferase (1-16:1, 2-16:1, 3-16:0), ER membrane (No3)
   0.000301932 prot_Q08650 [cytoplasm] + pmet_r_2370 [endoplasmic reticulum membrane] -> CoA [endoplasmic reticulum membrane] + triglyceride (1-16:1, 2-16:1, 3-16:0) [endoplasmic reticulum membrane]
   Genes: DGA1 [YOR245C]

1368. diacylglycerol acyltransferase (1-16:1, 2-18:1, 3-16:0), ER membrane (No1)
   2.68998e-08 prot_P25628 [cytoplasm] + pmet_r_2371 [endoplasmic reticulum membrane] -> CoA [endoplasmic reticulum membrane] + triglyceride (1-16:1, 2-18:1, 3-16:0) [endoplasmic reticulum membrane]
   Genes: ARE1 [YCR048W]

1369. triglyceride (1-16:1, 2-18:1, 3-16:0) [endoplasmic reticulum membrane] SLIME rxn
   triglyceride (1-16:1, 2-18:1, 3-16:0) [endoplasmic reticulum membrane] -> 0.831358 triglyceride backbone [endoplasmic reticulum membrane] + 0.256429 C16:0 chain [cytoplasm] + 0.254413 C16:1 chain [cytoplasm] + 0.282467 C18:1 chain [cytoplasm]

1370. TAG (1-16:1, 2-18:1, 3-16:0) transport, ER membrane-lipid particle
   triglyceride (1-16:1, 2-18:1, 3-16:0) [endoplasmic reticulum membrane] -> triglyceride (1-16:1, 2-18:1, 3-16:0) [lipid particle]

1371. TAG (1-16:1, 2-18:1, 3-16:0) transport, ER membrane-lipid particle (reversible)
   triglyceride (1-16:1, 2-18:1, 3-16:0) [lipid particle] -> triglyceride (1-16:1, 2-18:1, 3-16:0) [endoplasmic reticulum membrane]

1372. diacylglycerol acyltransferase (1-16:1, 2-18:1, 3-16:0), ER membrane (No2)
   2.68998e-08 prot_P53629 [cytoplasm] + pmet_r_2371 [endoplasmic reticulum membrane] -> CoA [endoplasmic reticulum membrane] + triglyceride (1-16:1, 2-18:1, 3-16:0) [endoplasmic reticulum membrane]
   Genes: ARE2 [YNR019W]

1373. diacylglycerol acyltransferase (1-16:1, 2-18:1, 3-16:0), ER membrane (No3)
   0.000301932 prot_Q08650 [cytoplasm] + pmet_r_2371 [endoplasmic reticulum membrane] -> CoA [endoplasmic reticulum membrane] + triglyceride (1-16:1, 2-18:1, 3-16:0) [endoplasmic reticulum membrane]
   Genes: DGA1 [YOR245C]

1374. diacylglycerol acyltransferase (1-18:0, 2-16:1, 3-16:0), ER membrane (No1)
   2.68998e-08 prot_P25628 [cytoplasm] + pmet_r_2372 [endoplasmic reticulum membrane] -> CoA [endoplasmic reticulum membrane] + triglyceride (1-18:0, 2-16:1, 3-16:0) [endoplasmic reticulum membrane]
   Genes: ARE1 [YCR048W]

1375. triglyceride (1-18:0, 2-16:1, 3-16:0) [endoplasmic reticulum membrane] SLIME rxn
   triglyceride (1-18:0, 2-16:1, 3-16:0) [endoplasmic reticulum membrane] -> 0.833373 triglyceride backbone [endoplasmic reticulum membrane] + 0.256429 C16:0 chain [cytoplasm] + 0.254413 C16:1 chain [cytoplasm] + 0.284483 C18:0 chain [cytoplasm]

1376. TAG (1-18:0, 2-16:1, 3-16:0) transport, ER membrane-lipid particle
   triglyceride (1-18:0, 2-16:1, 3-16:0) [endoplasmic reticulum membrane] -> triglyceride (1-18:0, 2-16:1, 3-16:0) [lipid particle]

1377. TAG (1-18:0, 2-16:1, 3-16:0) transport, ER membrane-lipid particle (reversible)
   triglyceride (1-18:0, 2-16:1, 3-16:0) [lipid particle] -> triglyceride (1-18:0, 2-16:1, 3-16:0) [endoplasmic reticulum membrane]

1378. diacylglycerol acyltransferase (1-18:0, 2-16:1, 3-16:0), ER membrane (No2)
   2.68998e-08 prot_P53629 [cytoplasm] + pmet_r_2372 [endoplasmic reticulum membrane] -> CoA [endoplasmic reticulum membrane] + triglyceride (1-18:0, 2-16:1, 3-16:0) [endoplasmic reticulum membrane]
   Genes: ARE2 [YNR019W]

1379. diacylglycerol acyltransferase (1-18:0, 2-16:1, 3-16:0), ER membrane (No3)
   0.000301932 prot_Q08650 [cytoplasm] + pmet_r_2372 [endoplasmic reticulum membrane] -> CoA [endoplasmic reticulum membrane] + triglyceride (1-18:0, 2-16:1, 3-16:0) [endoplasmic reticulum membrane]
   Genes: DGA1 [YOR245C]

1380. diacylglycerol acyltransferase (1-18:0, 2-18:1, 3-16:0), ER membrane (No1)
   2.68998e-08 prot_P25628 [cytoplasm] + pmet_r_2373 [endoplasmic reticulum membrane] -> CoA [endoplasmic reticulum membrane] + triglyceride (1-18:0, 2-18:1, 3-16:0) [endoplasmic reticulum membrane]
   Genes: ARE1 [YCR048W]

1381. triglyceride (1-18:0, 2-18:1, 3-16:0) [endoplasmic reticulum membrane] SLIME rxn
   triglyceride (1-18:0, 2-18:1, 3-16:0) [endoplasmic reticulum membrane] -> 0.861427 triglyceride backbone [endoplasmic reticulum membrane] + 0.256429 C16:0 chain [cytoplasm] + 0.284483 C18:0 chain [cytoplasm] + 0.282467 C18:1 chain [cytoplasm]

1382. TAG (1-18:0, 2-18:1, 3-16:0) transport, ER membrane-lipid particle
   triglyceride (1-18:0, 2-18:1, 3-16:0) [endoplasmic reticulum membrane] -> triglyceride (1-18:0, 2-18:1, 3-16:0) [lipid particle]

1383. TAG (1-18:0, 2-18:1, 3-16:0) transport, ER membrane-lipid particle (reversible)
   triglyceride (1-18:0, 2-18:1, 3-16:0) [lipid particle] -> triglyceride (1-18:0, 2-18:1, 3-16:0) [endoplasmic reticulum membrane]

1384. diacylglycerol acyltransferase (1-18:0, 2-18:1, 3-16:0), ER membrane (No2)
   2.68998e-08 prot_P53629 [cytoplasm] + pmet_r_2373 [endoplasmic reticulum membrane] -> CoA [endoplasmic reticulum membrane] + triglyceride (1-18:0, 2-18:1, 3-16:0) [endoplasmic reticulum membrane]
   Genes: ARE2 [YNR019W]

1385. diacylglycerol acyltransferase (1-18:0, 2-18:1, 3-16:0), ER membrane (No3)
   0.000301932 prot_Q08650 [cytoplasm] + pmet_r_2373 [endoplasmic reticulum membrane] -> CoA [endoplasmic reticulum membrane] + triglyceride (1-18:0, 2-18:1, 3-16:0) [endoplasmic reticulum membrane]
   Genes: DGA1 [YOR245C]

1386. diacylglycerol acyltransferase (1-18:1, 2-16:1, 3-16:0), ER membrane (No1)
   2.68998e-08 prot_P25628 [cytoplasm] + pmet_r_2374 [endoplasmic reticulum membrane] -> CoA [endoplasmic reticulum membrane] + triglyceride (1-18:1, 2-16:1, 3-16:0) [endoplasmic reticulum membrane]
   Genes: ARE1 [YCR048W]

1387. triglyceride (1-18:1, 2-16:1, 3-16:0) [endoplasmic reticulum membrane] SLIME rxn
   triglyceride (1-18:1, 2-16:1, 3-16:0) [endoplasmic reticulum membrane] -> 0.831358 triglyceride backbone [endoplasmic reticulum membrane] + 0.256429 C16:0 chain [cytoplasm] + 0.254413 C16:1 chain [cytoplasm] + 0.282467 C18:1 chain [cytoplasm]

1388. TAG (1-18:1, 2-16:1, 3-16:0) transport, ER membrane-lipid particle
   triglyceride (1-18:1, 2-16:1, 3-16:0) [endoplasmic reticulum membrane] -> triglyceride (1-18:1, 2-16:1, 3-16:0) [lipid particle]

1389. TAG (1-18:1, 2-16:1, 3-16:0) transport, ER membrane-lipid particle (reversible)
   triglyceride (1-18:1, 2-16:1, 3-16:0) [lipid particle] -> triglyceride (1-18:1, 2-16:1, 3-16:0) [endoplasmic reticulum membrane]

1390. diacylglycerol acyltransferase (1-18:1, 2-16:1, 3-16:0), ER membrane (No2)
   2.68998e-08 prot_P53629 [cytoplasm] + pmet_r_2374 [endoplasmic reticulum membrane] -> CoA [endoplasmic reticulum membrane] + triglyceride (1-18:1, 2-16:1, 3-16:0) [endoplasmic reticulum membrane]
   Genes: ARE2 [YNR019W]

1391. diacylglycerol acyltransferase (1-18:1, 2-16:1, 3-16:0), ER membrane (No3)
   0.000301932 prot_Q08650 [cytoplasm] + pmet_r_2374 [endoplasmic reticulum membrane] -> CoA [endoplasmic reticulum membrane] + triglyceride (1-18:1, 2-16:1, 3-16:0) [endoplasmic reticulum membrane]
   Genes: DGA1 [YOR245C]

1392. diacylglycerol acyltransferase (1-18:1, 2-18:1, 3-16:0), ER membrane (No1)
   2.68998e-08 prot_P25628 [cytoplasm] + pmet_r_2375 [endoplasmic reticulum membrane] -> CoA [endoplasmic reticulum membrane] + triglyceride (1-18:1, 2-18:1, 3-16:0) [endoplasmic reticulum membrane]
   Genes: ARE1 [YCR048W]

1393. triglyceride (1-18:1, 2-18:1, 3-16:0) [endoplasmic reticulum membrane] SLIME rxn
   triglyceride (1-18:1, 2-18:1, 3-16:0) [endoplasmic reticulum membrane] -> 0.859411 triglyceride backbone [endoplasmic reticulum membrane] + 0.256429 C16:0 chain [cytoplasm] + 0.564934 C18:1 chain [cytoplasm]

1394. TAG (1-18:1, 2-18:1, 3-16:0) transport, ER membrane-lipid particle
   triglyceride (1-18:1, 2-18:1, 3-16:0) [endoplasmic reticulum membrane] -> triglyceride (1-18:1, 2-18:1, 3-16:0) [lipid particle]

1395. TAG (1-18:1, 2-18:1, 3-16:0) transport, ER membrane-lipid particle (reversible)
   triglyceride (1-18:1, 2-18:1, 3-16:0) [lipid particle] -> triglyceride (1-18:1, 2-18:1, 3-16:0) [endoplasmic reticulum membrane]

1396. diacylglycerol acyltransferase (1-18:1, 2-18:1, 3-16:0), ER membrane (No2)
   2.68998e-08 prot_P53629 [cytoplasm] + pmet_r_2375 [endoplasmic reticulum membrane] -> CoA [endoplasmic reticulum membrane] + triglyceride (1-18:1, 2-18:1, 3-16:0) [endoplasmic reticulum membrane]
   Genes: ARE2 [YNR019W]

1397. diacylglycerol acyltransferase (1-18:1, 2-18:1, 3-16:0), ER membrane (No3)
   0.000301932 prot_Q08650 [cytoplasm] + pmet_r_2375 [endoplasmic reticulum membrane] -> CoA [endoplasmic reticulum membrane] + triglyceride (1-18:1, 2-18:1, 3-16:0) [endoplasmic reticulum membrane]
   Genes: DGA1 [YOR245C]

1398. diacylglycerol acyltransferase (1-16:0, 2-16:1, 3-16:1), ER membrane (No1)
   2.68998e-08 prot_P25628 [cytoplasm] + pmet_r_2376 [endoplasmic reticulum membrane] -> CoA [endoplasmic reticulum membrane] + triglyceride (1-16:0, 2-16:1, 3-16:1) [endoplasmic reticulum membrane]
   Genes: ARE1 [YCR048W]

1399. triglyceride (1-16:0, 2-16:1, 3-16:1) [endoplasmic reticulum membrane] SLIME rxn
   triglyceride (1-16:0, 2-16:1, 3-16:1) [endoplasmic reticulum membrane] -> 0.803304 triglyceride backbone [endoplasmic reticulum membrane] + 0.256429 C16:0 chain [cytoplasm] + 0.508826 C16:1 chain [cytoplasm]

1400. TAG (1-16:0, 2-16:1, 3-16:1) transport, ER membrane-lipid particle
   triglyceride (1-16:0, 2-16:1, 3-16:1) [endoplasmic reticulum membrane] -> triglyceride (1-16:0, 2-16:1, 3-16:1) [lipid particle]

1401. TAG (1-16:0, 2-16:1, 3-16:1) transport, ER membrane-lipid particle (reversible)
   triglyceride (1-16:0, 2-16:1, 3-16:1) [lipid particle] -> triglyceride (1-16:0, 2-16:1, 3-16:1) [endoplasmic reticulum membrane]

1402. diacylglycerol acyltransferase (1-16:0, 2-16:1, 3-16:1), ER membrane (No2)
   2.68998e-08 prot_P53629 [cytoplasm] + pmet_r_2376 [endoplasmic reticulum membrane] -> CoA [endoplasmic reticulum membrane] + triglyceride (1-16:0, 2-16:1, 3-16:1) [endoplasmic reticulum membrane]
   Genes: ARE2 [YNR019W]

1403. diacylglycerol acyltransferase (1-16:0, 2-16:1, 3-16:1), ER membrane (No3)
   0.000301932 prot_Q08650 [cytoplasm] + pmet_r_2376 [endoplasmic reticulum membrane] -> CoA [endoplasmic reticulum membrane] + triglyceride (1-16:0, 2-16:1, 3-16:1) [endoplasmic reticulum membrane]
   Genes: DGA1 [YOR245C]

1404. diacylglycerol acyltransferase (1-16:0, 2-18:1, 3-16:1), ER membrane (No1)
   2.68998e-08 prot_P25628 [cytoplasm] + pmet_r_2377 [endoplasmic reticulum membrane] -> CoA [endoplasmic reticulum membrane] + triglyceride (1-16:0, 2-18:1, 3-16:1) [endoplasmic reticulum membrane]
   Genes: ARE1 [YCR048W]

1405. triglyceride (1-16:0, 2-18:1, 3-16:1) [endoplasmic reticulum membrane] SLIME rxn
   triglyceride (1-16:0, 2-18:1, 3-16:1) [endoplasmic reticulum membrane] -> 0.831358 triglyceride backbone [endoplasmic reticulum membrane] + 0.256429 C16:0 chain [cytoplasm] + 0.254413 C16:1 chain [cytoplasm] + 0.282467 C18:1 chain [cytoplasm]

1406. TAG (1-16:0, 2-18:1, 3-16:1) transport, ER membrane-lipid particle
   triglyceride (1-16:0, 2-18:1, 3-16:1) [endoplasmic reticulum membrane] -> triglyceride (1-16:0, 2-18:1, 3-16:1) [lipid particle]

1407. TAG (1-16:0, 2-18:1, 3-16:1) transport, ER membrane-lipid particle (reversible)
   triglyceride (1-16:0, 2-18:1, 3-16:1) [lipid particle] -> triglyceride (1-16:0, 2-18:1, 3-16:1) [endoplasmic reticulum membrane]

1408. diacylglycerol acyltransferase (1-16:0, 2-18:1, 3-16:1), ER membrane (No2)
   2.68998e-08 prot_P53629 [cytoplasm] + pmet_r_2377 [endoplasmic reticulum membrane] -> CoA [endoplasmic reticulum membrane] + triglyceride (1-16:0, 2-18:1, 3-16:1) [endoplasmic reticulum membrane]
   Genes: ARE2 [YNR019W]

1409. diacylglycerol acyltransferase (1-16:0, 2-18:1, 3-16:1), ER membrane (No3)
   0.000301932 prot_Q08650 [cytoplasm] + pmet_r_2377 [endoplasmic reticulum membrane] -> CoA [endoplasmic reticulum membrane] + triglyceride (1-16:0, 2-18:1, 3-16:1) [endoplasmic reticulum membrane]
   Genes: DGA1 [YOR245C]

1410. diacylglycerol acyltransferase (1-16:1, 2-16:1, 3-16:1), ER membrane (No1)
   2.68998e-08 prot_P25628 [cytoplasm] + pmet_r_2378 [endoplasmic reticulum membrane] -> CoA [endoplasmic reticulum membrane] + triglyceride (1-16:1, 2-16:1, 3-16:1) [endoplasmic reticulum membrane]
   Genes: ARE1 [YCR048W]

1411. triglyceride (1-16:1, 2-16:1, 3-16:1) [endoplasmic reticulum membrane] SLIME rxn
   triglyceride (1-16:1, 2-16:1, 3-16:1) [endoplasmic reticulum membrane] -> 0.801288 triglyceride backbone [endoplasmic reticulum membrane] + 0.763239 C16:1 chain [cytoplasm]

1412. TAG (1-16:1, 2-16:1, 3-16:1) transport, ER membrane-lipid particle
   triglyceride (1-16:1, 2-16:1, 3-16:1) [endoplasmic reticulum membrane] -> triglyceride (1-16:1, 2-16:1, 3-16:1) [lipid particle]

1413. TAG (1-16:1, 2-16:1, 3-16:1) transport, ER membrane-lipid particle (reversible)
   triglyceride (1-16:1, 2-16:1, 3-16:1) [lipid particle] -> triglyceride (1-16:1, 2-16:1, 3-16:1) [endoplasmic reticulum membrane]

1414. diacylglycerol acyltransferase (1-16:1, 2-16:1, 3-16:1), ER membrane (No2)
   2.68998e-08 prot_P53629 [cytoplasm] + pmet_r_2378 [endoplasmic reticulum membrane] -> CoA [endoplasmic reticulum membrane] + triglyceride (1-16:1, 2-16:1, 3-16:1) [endoplasmic reticulum membrane]
   Genes: ARE2 [YNR019W]

1415. diacylglycerol acyltransferase (1-16:1, 2-16:1, 3-16:1), ER membrane (No3)
   0.000301932 prot_Q08650 [cytoplasm] + pmet_r_2378 [endoplasmic reticulum membrane] -> CoA [endoplasmic reticulum membrane] + triglyceride (1-16:1, 2-16:1, 3-16:1) [endoplasmic reticulum membrane]
   Genes: DGA1 [YOR245C]

1416. diacylglycerol acyltransferase (1-16:1, 2-18:1, 3-16:1), ER membrane (No1)
   2.68998e-08 prot_P25628 [cytoplasm] + pmet_r_2379 [endoplasmic reticulum membrane] -> CoA [endoplasmic reticulum membrane] + triglyceride (1-16:1, 2-18:1, 3-16:1) [endoplasmic reticulum membrane]
   Genes: ARE1 [YCR048W]

1417. triglyceride (1-16:1, 2-18:1, 3-16:1) [endoplasmic reticulum membrane] SLIME rxn
   triglyceride (1-16:1, 2-18:1, 3-16:1) [endoplasmic reticulum membrane] -> 0.829342 triglyceride backbone [endoplasmic reticulum membrane] + 0.508826 C16:1 chain [cytoplasm] + 0.282467 C18:1 chain [cytoplasm]

1418. TAG (1-16:1, 2-18:1, 3-16:1) transport, ER membrane-lipid particle
   triglyceride (1-16:1, 2-18:1, 3-16:1) [endoplasmic reticulum membrane] -> triglyceride (1-16:1, 2-18:1, 3-16:1) [lipid particle]

1419. TAG (1-16:1, 2-18:1, 3-16:1) transport, ER membrane-lipid particle (reversible)
   triglyceride (1-16:1, 2-18:1, 3-16:1) [lipid particle] -> triglyceride (1-16:1, 2-18:1, 3-16:1) [endoplasmic reticulum membrane]

1420. diacylglycerol acyltransferase (1-16:1, 2-18:1, 3-16:1), ER membrane (No2)
   2.68998e-08 prot_P53629 [cytoplasm] + pmet_r_2379 [endoplasmic reticulum membrane] -> CoA [endoplasmic reticulum membrane] + triglyceride (1-16:1, 2-18:1, 3-16:1) [endoplasmic reticulum membrane]
   Genes: ARE2 [YNR019W]

1421. diacylglycerol acyltransferase (1-16:1, 2-18:1, 3-16:1), ER membrane (No3)
   0.000301932 prot_Q08650 [cytoplasm] + pmet_r_2379 [endoplasmic reticulum membrane] -> CoA [endoplasmic reticulum membrane] + triglyceride (1-16:1, 2-18:1, 3-16:1) [endoplasmic reticulum membrane]
   Genes: DGA1 [YOR245C]

Subsystem: Transport